Aminosugar metabolism in Comamonas testosteroni ATCC 11996
Subsystem of AGORA2 Comamonas testosteroni ATCC 11996, a genome-scale metabolic model of Comamonas testosteroni ATCC 11996, version 2.01. It holds 7 reactions and 7 genes.

reaction | equation | compartment | EC | gene rule | PMID
Glutamine-Fructose-6-Phosphate Transaminase | D-Fructose 6-phosphate + L-glutamine => D-Glucosamine 6-phosphate + L-glutamate | cytosol | 2.6.1.16 | CTATCC11996_RS03185 | -
UDP-N-Acetylglucosamine Diphosphorylase | N-Acetyl-D-glucosamine 1-phosphate + H+ + UTP => Diphosphate + UDP-N-acetyl-alpha-D-glucosamine(2-) | cytosol | 2.7.7.23 | CTATCC11996_RS03205 and CTATCC11996_RS03205 | -
UDP-N-acetylglucosamine 2-epimerase | UDP-N-acetyl-alpha-D-glucosamine(2-) <=> UDP-N-acetyl-D-mannosamine | cytosol | 5.1.3.14 | CTATCC11996_RS05835 | -
UDP-N-acetyl-D-glucosamine 2-epimerase (Hydrolysis) | H2O + UDP-N-acetyl-alpha-D-glucosamine(2-) <=> N-acetyl-D-mannosamine + H+ + UDP | cytosol | 3.2.1.183, 5.1.3.14, 5.1.3.7 | CTATCC11996_RS05835 | -
UDP-N-Acetylglucosamine 4-Epimerase | UDP-N-acetyl-alpha-D-glucosamine(2-) <=> UDP-N-acetyl-D-galactosamine(2-) | cytosol | 5.1.3.7 | CTATCC11996_RS25300 or CTATCC11996_RS04130 | -
UDP-N-acetylglucosamine acyltransferase | (R)-3-Hydroxytetradecanoyl-[acyl-carrier protein] + UDP-N-acetyl-alpha-D-glucosamine(2-) <=> acyl carrier protein + UDP-3-O-(3-hydroxytetradecanoyl)-N-acetylglucosamine | cytosol | 2.3.1.129 | CTATCC11996_RS21225 | -
UDP-N-acetylglucosamine 1-carboxyvinyltransferase (EC 2.5.1.7) | Phosphoenolpyruvate + UDP-N-acetyl-alpha-D-glucosamine(2-) <=> phosphate + UDP-N-acetyl-3-O-(1-carboxyvinyl)-D-glucosamine | cytosol | 2.5.1.7 | CTATCC11996_RS05930 | -

Genes: CTATCC11996_RS03185, CTATCC11996_RS05835, CTATCC11996_RS25300, CTATCC11996_RS04130, CTATCC11996_RS21225, CTATCC11996_RS05930, CTATCC11996_RS03205